A KEGG organism pathway
Organism: Chryseobacterium sp. D764 (Prokaryotes > Bacteria > Bacteroidota > Chryseobacterium)
Genes are placed on KEGG's reference pathway by orthology. The organism may not use every step.
Only part of this genome's gene assignments is listed here.

Reaction sequence 1 (genes listed for only part of it)
1. UMP <=> UDP. ATP + UMP <=> ADP + UDP (R00158, EC 2.7.4.22). Catalysed by uridylate kinase: pyrH (KYG33_02755).
2. UDP <=> UTP. ATP + UDP <=> ADP + UTP (R00156, EC 2.7.4.6). Catalysed by nucleoside-diphosphate kinase: KYG33_01725.
3. UTP => CTP. Reaction R00571 or R00573.
4. CTP <=> CDP. ATP + CDP <=> ADP + CTP (R00570, EC 2.7.4.6). Catalysed by nucleoside-diphosphate kinase: KYG33_01725.

Further reactions
* L-Glutamine => Carbamoyl phosphate. 2 ATP + L-Glutamine + HCO3- + H2O <=> 2 ADP + Orthophosphate + L-Glutamate + Carbamoyl phosphate (R00575, EC 6.3.5.5). Catalysed by carbamoyl-phosphate synthase large subunit: carB (KYG33_00470).
* Orotate + 5-Phospho-alpha-D-ribose 1-diphosphate <=> Orotidine 5'-phosphate. Orotidine 5'-phosphate + Diphosphate <=> Orotate + 5-Phospho-alpha-D-ribose 1-diphosphate (R01870, EC 2.4.2.10). Catalysed by uridine monophosphate synthetase: pyrF (KYG33_11080).
* Orotidine 5'-phosphate => UMP. Orotidine 5'-phosphate <=> UMP + CO2 (R00965, EC 4.1.1.23). Catalysed by uridine monophosphate synthetase: pyrF.
* dUDP <=> dUTP. ATP + dUDP <=> ADP + dUTP (R02331, EC 2.7.4.6). Catalysed by nucleoside-diphosphate kinase: KYG33_01725.
* dTDP <=> dTTP. ATP + dTDP <=> ADP + dTTP (R02093, EC 2.7.4.6). Catalysed by nucleoside-diphosphate kinase: KYG33_01725.
* Uracil => UMP. UMP + Diphosphate <=> Uracil + 5-Phospho-alpha-D-ribose 1-diphosphate (R00966, EC 2.4.2.9). Catalysed by uracil phosphoribosyltransferase: upp (KYG33_10630).
* UMP => Uridine. UMP + H2O <=> Uridine + Orthophosphate (R00963, EC 3.1.3.5). Catalysed by 5'/3'-nucleotidase: surE (KYG33_14745).
* Uridine => UMP. ATP + Uridine <=> ADP + UMP (R00964, EC 2.7.1.48). Catalysed by uridine kinase: udk (KYG33_04880).
* Uridine => UMP. UTP + Uridine <=> UDP + UMP (R00967). Catalysed by uridine kinase: udk.
* Uridine => UMP. GTP + Uridine <=> GDP + UMP (R00968, EC 2.7.1.48). Catalysed by uridine kinase: udk.
* Uridine => UMP. ITP + Uridine <=> IDP + UMP (R00970). Catalysed by uridine kinase: udk.
* Uridine <=> Uracil. Uridine + Orthophosphate <=> Uracil + alpha-D-Ribose 1-phosphate (R01876, EC 2.4.2.3). Catalysed by uridine phosphorylase: KYG33_01995.
* Uridine => UMP. dGTP + Uridine <=> dGDP + UMP (R01880). Catalysed by uridine kinase: udk.
* Uridine => UMP. dTTP + Uridine <=> dTDP + UMP (R02097). Catalysed by uridine kinase: udk.
* Uridine => UMP. dCTP + Uridine <=> dCDP + UMP (R02327). Catalysed by uridine kinase: udk.
* Uridine => UMP. dUTP + Uridine <=> dUDP + UMP (R02332). Catalysed by uridine kinase: udk.
* dUMP => Deoxyuridine. dUMP + H2O <=> Deoxyuridine + Orthophosphate (R02102, EC 3.1.3.5). Catalysed by 5'/3'-nucleotidase: surE.
* Deoxyuridine <=> Uracil. Deoxyuridine + Orthophosphate <=> Uracil + 2-Deoxy-D-ribose 1-phosphate (R02484, EC 2.4.2.3). Catalysed by uridine phosphorylase: KYG33_01995.
* dTMP => Thymidine. dTMP + H2O <=> Thymidine + Orthophosphate (R01569, EC 3.1.3.5). Catalysed by 5'/3'-nucleotidase: surE.
* Cytidine => CMP. ATP + Cytidine <=> ADP + CMP (R00513, EC 2.7.1.48). Catalysed by uridine kinase: udk.
* CMP => Cytidine. CMP + H2O <=> Cytidine + Orthophosphate (R00511, EC 3.1.3.5). Catalysed by 5'/3'-nucleotidase: surE.
* Cytidine => CMP. UTP + Cytidine <=> UDP + CMP (R00516). Catalysed by uridine kinase: udk.
* CMP <=> CDP. ATP + CMP <=> ADP + CDP (R00512, EC 2.7.4.25). Catalysed by CMP/dCMP kinase: cmk (KYG33_02745).
* dCDP <=> dCTP. ATP + dCDP <=> ADP + dCTP (R02326, EC 2.7.4.6). Catalysed by nucleoside-diphosphate kinase: KYG33_01725.
* dCMP => Deoxycytidine. dCMP + H2O <=> Deoxycytidine + Orthophosphate (R01664, EC 3.1.3.5). Catalysed by 5'/3'-nucleotidase: surE.
* dCMP <=> dCDP. ATP + dCMP <=> ADP + dCDP (R01665, EC 2.7.4.25). Catalysed by CMP/dCMP kinase: cmk.
* 2'-Deoxy-5-hydroxymethylcytidine-5'-diphosphate => 2'-Deoxy-5-hydroxymethylcytidine-5'-triphosphate. 2'-Deoxy-5-hydroxymethylcytidine-5'-diphosphate + ATP <=> 2'-Deoxy-5-hydroxymethylcytidine-5'-triphosphate + ADP (R00139, EC 2.7.4.6). Catalysed by nucleoside-diphosphate kinase: KYG33_01725.
* Cytidine => CMP. GTP + Cytidine <=> GDP + CMP (R00517, EC 2.7.1.48). Catalysed by uridine kinase: udk.
* Cytidine => CMP. dATP + Cytidine <=> dADP + CMP (R01548). Catalysed by uridine kinase: udk.
* Cytidine => CMP. dGTP + Cytidine <=> dGDP + CMP (R02091). Catalysed by uridine kinase: udk.
* Cytidine => CMP. dCTP + Cytidine <=> dCDP + CMP (R02371). Catalysed by uridine kinase: udk.
* Cytidine => CMP. dUTP + Cytidine <=> dUDP + CMP (R02372). Catalysed by uridine kinase: udk.
* 3'-UMP => Uridine. 3'-UMP + H2O <=> Uridine + Orthophosphate (R01877, EC 3.1.3.6). Catalysed by 5'/3'-nucleotidase: surE.
* 3'-CMP => Cytidine. 3'-CMP + H2O <=> Cytidine + Orthophosphate (R02370, EC 3.1.3.6). Catalysed by 5'/3'-nucleotidase: surE.

Name of this pathway: Pyrimidine metabolism - Chryseobacterium sp. D764
KEGG pathway chrd00240
Class: Metabolism > Nucleotide metabolism
